AGORA2 Blautia torques ERR1022304: Pyruvate metabolism
Organism: Blautia torques ERR1022304
19 reactions and 19 genes.

1. acetaldehyde dehydrogenase (acetylating), EC 1.2.1.10
   Acetaldehyde + CoA + NAD+ <-> Acetyl-CoA + H+ + NADH  (cytosol)
   Genes: ERR1022304.contigs.RAST.CDS.801
   MetaNetX MNXR353

2. Acetyl-CoA:carbon-dioxide ligase (ADP-forming), EC 6.4.1.2
   Acetyl-CoA + Carboxybiotin-carboxyl-carrier protein -> Holocarboxylase (biotin covalent bound to Lys residue of apoC) + Malonyl-CoA  (cytosol)
   Genes: (ERR1022304.contigs.RAST.CDS.1171 or ERR1022304.contigs.RAST.CDS.967) and ERR1022304.contigs.RAST.CDS.967
   MetaNetX MNXR48676

3. Pyruvate-flavodoxin oxidoreductase (EC 1.2.7.-), EC 1.2.7.1
   Acetyl-CoA + CO2 + Reduced ferredoxin <-> CoA + Oxidized ferredoxin + H+ + Pyruvate  (cytosol)
   Genes: ERR1022304.contigs.RAST.CDS.2508
   MetaNetX MNXR84837

4. D-Lactate Dehydrogenase, EC 1.1.1.28
   D-lactate + NAD+ <-> H+ + NADH + Pyruvate  (cytosol)
   Genes: ERR1022304.contigs.RAST.CDS.652
   Rhea 16372; KEGG R00704; MetaNetX MNXR101037

5. pyruvate formate lyase, EC 2.3.1.54
   CoA + Pyruvate -> Acetyl-CoA + Formate  (cytosol)
   Genes: ERR1022304.contigs.RAST.CDS.1227 or ERR1022304.contigs.RAST.CDS.1228
   MetaNetX MNXR4175

6. phosphotransacetylase, EC 2.3.1.8
   Acetyl-CoA + phosphate <-> Acetyl phosphate + CoA  (cytosol)
   Genes: ERR1022304.contigs.RAST.CDS.488
   MetaNetX MNXR4502

7. acetate kinase, EC 2.7.2.1
   Acetate + ATP <-> Acetyl phosphate + ADP  (cytosol)
   Genes: ERR1022304.contigs.RAST.CDS.489
   MetaNetX MNXR390

8. acylphosphatase (2), EC 3.6.1.7
   Acetyl phosphate + H2O -> Acetate + H+ + phosphate  (cytosol)
   Genes: ERR1022304.contigs.RAST.CDS.1037
   MetaNetX MNXR461

9. alcohol dehydrogenase (glycerol), EC 1.1.1.1
   D-Glyceraldehyde + H+ + NADH <-> Glycerol + NAD+  (cytosol)
   Genes: ERR1022304.contigs.RAST.CDS.1769 or ERR1022304.contigs.RAST.CDS.801
   MetaNetX MNXR68334

10. alcohol dehydrogenase (butanol), EC 1.1.1.-
   butanol + NAD+ <-> Butanal + H+ + NADH  (cytosol)
   Genes: (ERR1022304.contigs.RAST.CDS.1699 or ERR1022304.contigs.RAST.CDS.2267) and unknown gene
   MetaNetX MNXR15352

11. L-Lactate dehydrogenase, irreversible
   2 Ferricytochrome c + L-lactate -> 2 Ferrocytochrome C + 2 H+ + Pyruvate  (cytosol)
   Genes: ERR1022304.contigs.RAST.CDS.2213

12. L-Lactate dehydrogenase (ubiquinone), EC 1.1.2.3
   L-lactate + Ubiquinone-8 -> Pyruvate + Ubiquinol-8  (cytosol)
   Genes: ERR1022304.contigs.RAST.CDS.2213
   MetaNetX MNXR55668

13. L-Lactate dehydrogenase (menaquinone), EC 1.1.2.3
   L-lactate + Menaquinone 8 -> Menaquinol 8 + Pyruvate  (cytosol)
   Genes: ERR1022304.contigs.RAST.CDS.2213
   MetaNetX MNXR69304

14. Malic Enzyme (NADP), EC 1.1.1.40
   L-malate + NADP+ -> CO2 + NADPH + Pyruvate  (cytosol)
   Genes: ERR1022304.contigs.RAST.CDS.2171
   Rhea 18256; KEGG R00216; MetaNetX MNXR101443

15. Methylglyoxal Synthase, EC 4.2.3.3
   Dihydroxyacetone phosphate -> methylglyoxal + phosphate  (cytosol)
   Genes: ERR1022304.contigs.RAST.CDS.2215 or ERR1022304.contigs.RAST.CDS.2801
   Rhea 17940; KEGG R01016; MetaNetX MNXR101551

16. Lactoylglutathione Lyase, EC 4.4.1.5
   Reduced glutathione + methylglyoxal -> (R)-S-lactoylglutathionate(1-)  (cytosol)
   Genes: ERR1022304.contigs.RAST.CDS.2059
   Rhea 19072; KEGG R02530; MetaNetX MNXR100355

17. Hydroxyacylglutathione Hydrolase, EC 3.1.2.6
   H2O + (R)-S-lactoylglutathionate(1-) -> Reduced glutathione + H+ + D-lactate  (cytosol)
   Genes: ERR1022304.contigs.RAST.CDS.406
   Rhea 25248; KEGG R01736; MetaNetX MNXR100353

18. D-Lactate dehydrogenase irreversible, EC 1.1.2.4, 1.1.2.5
   2 Ferricytochrome c + D-lactate -> 2 Ferrocytochrome C + 2 H+ + Pyruvate  (cytosol)
   Genes: ERR1022304.contigs.RAST.CDS.652
   MetaNetX MNXR68632

19. D-lactate dehydrogenase, EC 1.1.2.4
   D-lactate + Ubiquinone-8 -> Pyruvate + Ubiquinol-8  (cytosol)
   Genes: ERR1022304.contigs.RAST.CDS.652
   MetaNetX MNXR69308